AGORA2 Salmonella enterica subsp enterica serovar Paratyphi C strain: NAD metabolism
Organism: Salmonella enterica subsp enterica serovar Paratyphi C strain
19 reactions and 27 genes.

- L-aspartate + H2O + O2 => Hydrogen peroxide + Ammonium + Oxaloacetate in the cytosol. L-aspartate oxidase (EC 1.4.3.16), encoded by SPC_RS13745 or WP_000989182.1.
- L-aspartate + Fumarate => H+ + Iminoaspartate + Succinate in the cytosol. L-aspartate oxidase (EC 1.4.3.16), no gene assigned.
- Dihydroxyacetone phosphate + Iminoaspartate => 2 H2O + phosphate + quinolinate(2-) in the cytosol. quinolinate synthase (EC 4.1.99.-), encoded by 476213.4.808.peg.
- 2 H+ + 5-Phospho-alpha-D-ribose 1-diphosphate + quinolinate(2-) => CO2 + Nicotinate D-ribonucleotide + Diphosphate in the cytosol. Nicotinate-Nucleotide Diphosphorylase (Carboxylating) (EC 2.4.2.19), encoded by 476213.4.214.peg.
- ATP + H+ + Nicotinate D-ribonucleotide => Deamino-NAD+ + Diphosphate in the cytosol. Nicotinate-Nucleotide Adenylyltransferase (EC 2.7.7.1, 2.7.7.18), encoded by 476213.4.719.peg.
- ATP + Deamino-NAD+ + Ammonium => AMP + H+ + NAD+ + Diphosphate in the cytosol. NAD synthase (nh3) (EC 6.3.1.5, 6.3.5.1), encoded by 476213.4.2491.peg.
- ATP + Deamino-NAD+ + L-glutamine + H2O => AMP + L-glutamate + H+ + NAD+ + Diphosphate in the cytosol. NAD Synthase (Glutamine-Hydrolysing) (EC 6.3.5.1), encoded by WP_000970037.1.
- 5,6-Dimethylbenzimidazole + Nicotinate D-ribonucleotide => N1-(5-Phospho-alpha-D-ribosyl)-5,6-dimethylbenzimidazole + H+ + Nicotinate in the cytosol. Nicotinate-nucleotide dimethylbenzimidazole phosphoribosyltransferase (EC 2.4.2.21), encoded by WP_001193975.1 or SPC_RS08475.
- H+ + Nicotinate + 5-Phospho-alpha-D-ribose 1-diphosphate => Nicotinate D-ribonucleotide + Diphosphate in the cytosol. NAPRTase (EC 2.4.2.11), encoded by WP_000191404.1 or SPC_RS04980.
- H2O + Nicotinate D-ribonucleotide => Nicotinate D-ribonucleoside + phosphate in the cytosol. Nicotinate D-Ribonucleotide Phosphohydrolase (EC 3.1.3.-, 3.1.3.5), encoded by SPC_RS02505 or SPC_RS20980.
- H+ + Nicotinate + alpha-D-Ribose 1-phosphate <=> Nicotinate D-ribonucleoside + phosphate in the cytosol. nucleotide phosphatase (EC 2.4.2.1), encoded by SPC_RS23460 or (WP_000224865.1 or WP_001119748.1).
- L-aspartate + O2 => Hydrogen peroxide + H+ + Iminoaspartate in the cytosol. L-aspartate oxidase (EC 1.4.3.16), encoded by 476213.4.2826.peg.
- ATP + NAD+ => ADP + H+ + NADP+ in the cytosol. NAD Kinase (EC 2.7.1.23), encoded by SPC_RS13940.
- dTTP + NAD+ => dTDP + H+ + NADP+ in the cytosol. NAD kinase (dTTP) (EC 2.7.1.23), encoded by SPC_RS13940.
- ATP + H+ + NMN => NAD+ + Diphosphate in the cytosol. nicotinamide-nucleotide adenylyltransferase (EC 2.7.7.1, 2.7.7.18), encoded by SPC_RS23490 or SPC_RS03245.
- ADP + H+ + NMN => ATP + N-Ribosylnicotinamide in the cytosol. NMN phosphatase (EC 3.1.3.2), encoded by SPC_RS23490 or SPC_RS00220.
- phosphate + N-Ribosylnicotinamide <=> H+ + Nicotinamide + alpha-D-Ribose 1-phosphate in the cytosol. Purine-Nucleoside Phosphorylase (EC 2.4.2.-, 2.4.2.1), encoded by SPC_RS23460 or (WP_001119748.1 or WP_000224865.1).
- H2O + Nicotinamide => Nicotinate + Ammonium in the cytosol. nicotinamidase (EC 3.5.1.19), encoded by SPC_RS12145.
- NAD+ + NADPH <=> NADH + NADP+ in the cytosol. NAD(P) transhydrogenase (B-specific) (EC 1.6.1.1), encoded by (WP_001120791.1 or SPC_RS21080) or SPC_RS11210 or (WP_000014056.1 or SPC_RS11205).